Organism: Escherichia coli K-12 MG1655
Source: ECMDB

Reactions of these enzymes among the pathway's metabolites
1. Dihydroxyacetone phosphate + Hydrogen Ion + NADPH => NADP + Glycerol 3-phosphate; enzyme: Glycerol-3-phosphate dehydrogenase [NAD(P)+] (gpsA)
2. DG(19:1(9Z)/18:1(9Z)/0:0) + Hydrogen Ion + Cytidine triphosphate => Pyrophosphate + CDP-DG(19:1(9Z)/18:1(9Z)); enzyme: Phosphatidate cytidylyltransferase (cdsA)
3. CDP-DG(19:1(9Z)/18:1(9Z)) + Glycerol 3-phosphate => Hydrogen Ion + Cytidine monophosphate + PGP(18:1(9Z)/18:1(9Z)); enzyme: CDP-diacylglycerol--glycerol-3-phosphate 3-phosphatidyltransferase (pgsA)
4. CDP-DG(19:1(9Z)/18:1(9Z)) + Glycerol 3-phosphate => PGP(16:0/16:0) + Cytidine monophosphate + Hydrogen Ion; enzyme: CDP-diacylglycerol--glycerol-3-phosphate 3-phosphatidyltransferase (pgsA)

Proteins
1-acyl-sn-glycerol-3-phosphate acyltransferase (plsC, b3018, P26647); Acyl carrier protein (acpP, b1094, P0A6A8); CDP-diacylglycerol--glycerol-3-phosphate 3-phosphatidyltransferase (pgsA, b1912, P0ABF8); CDP-diacylglycerol--serine O-phosphatidyltransferase (pssA, b2585, P23830); Cardiolipin synthase C (clsC, b1046, P75919); Glycerol-3-phosphate acyltransferase (plsB, b4041, P0A7A7); Glycerol-3-phosphate dehydrogenase [NAD(P)+] (gpsA, b3608, P0A6S7); Phosphatidate cytidylyltransferase (cdsA, b0175, P0ABG1); Phosphatidylglycerophosphatase A (pgpA, b0418, P18200); Phosphatidylglycerophosphatase B (pgpB, b1278, P0A924); Phosphatidylserine decarboxylase proenzyme (psd, b4160, P0A8K1)

Metabolites
CDP-DG(17:0cycw7c/15:0cyclo); CDP-DG(19:1(9Z)/18:1(9Z)); CL(15:0cyclo/18:1(9Z)/17:0cycw7c/15:0cyclo); Carbon dioxide; Coenzyme A; Cytidine monophosphate; Cytidine triphosphate; DG(17:0cycw7c/15:0cyclo/0:0); DG(19:1(9Z)/18:1(9Z)/0:0); Dihydroxyacetone phosphate; Ethanolamine; Glycerol 3-phosphate; Hydrogen ion; L-Serine; LPA(18:1(9Z)/0:0); NADP; NADPH; Octadecenoyl-CoA (N-C18:1CoA); PE(15:0/18:1(9Z)); PG(15:0/17:0cycw7c); PGP(16:0/16:0); PGP(18:1(9Z)/18:1(9Z)); PS(15:0/19:iso); PS(19:iso/18:1(9Z)); Phosphate; Pyrophosphate; Stearoyl-CoA; Water

Pathway: phospholipid biosynthesis CL(15:0cyclo/18:1(9Z)/17:0cycw7c/15:0cyclo) (PW001169)